One subsystem of GCF_020709275.1 (pascalaldo/bigg_models_data), a genome-scale metabolic model of an organism or community that the file does not name: 4 reactions and 4 genes.
The model file names no subsystems; reactions are grouped by the subsystem or pathway that their identifiers have in BiGG, VMH, KEGG or MetaCyc, so a group may be only a fragment of its pathway.

1. Galactose-6-phosphate isomerase
   D-Galactose 6-phosphate <-> D-Tagatose 6-phosphate  (cytosol)
   Genes: CLOINNGCF_020709275_04080

2. CT6PT
   CTP + D-Tagatose 6-phosphate -> CDP + H+ + D-Tagatose 1,6-biphosphate  (cytosol)
   Genes: CLOINNGCF_020709275_13175

3. UT6PT
   D-Tagatose 6-phosphate + UTP -> H+ + D-Tagatose 1,6-biphosphate + UDP  (cytosol)
   Genes: CLOINNGCF_020709275_13175

4. Aldose 1-epimerase (galactose), EC 5.1.3.3
   Beta D-Galactose -> D-Galactose  (cytosol)
   Genes: CLOINNGCF_020709275_14295 or CLOINNGCF_020709275_19985

Genes: CLOINNGCF_020709275_13175, CLOINNGCF_020709275_04080, CLOINNGCF_020709275_14295, CLOINNGCF_020709275_19985

Subsystem: Galactose metabolism